Bacillus subtilis subsp. subtilis str. 168 SEED model (ModelSEED/ProjectNotebooks): Valine, leucine and isoleucine biosynthesis
Organism: Bacillus subtilis subsp. subtilis str. 168
6 reactions and 7 genes.
The model file names no subsystems; reactions are grouped by the subsystem or pathway that their identifiers have in BiGG, VMH, KEGG or MetaCyc, so a group may be only a fragment of its pathway.

1. (R)-2,3-Dihydroxy-3-methylpentanoate hydro-lyase (rxn03437), EC 4.2.1.9
   2,3-Dihydroxy-3-methylvalerate → H2O + 3MOP  (cytosol)
   Genes: peg.2193

2. 3-Isopropylmalate hydro-lyase (rxn02811), EC 4.2.1.33
   3-Isopropylmalate ⇌ H2O + 2-Isopropylmaleate  (cytosol)
   Genes: peg.2829 and peg.2828

3. 3-Isopropylmalate:NAD+ oxidoreductase (rxn03062), EC 1.1.1.85
   NAD + 3-Isopropylmalate → NADH + H+ + 2-isopropyl-3-oxosuccinate  (cytosol)
   Genes: X17

4. 2-Oxo-4-methyl-3-carboxypentanoate decarboxylation (rxn01208)
   H+ + 2-isopropyl-3-oxosuccinate → CO2 + 4MOP  (cytosol)
   Genes: unknown gene

5. 3-Carboxy-3-hydroxy-4-methylpentanoate 3-methyl-2-oxobutanoate-lyase (rxn00902), EC 2.3.3.13
   H2O + Acetyl-CoA + 3-Methyl-2-oxobutanoate → CoA + H+ + 2-Isopropylmalate  (cytosol)
   Genes: peg.2831

6. 2-aceto-2-hydroxybutanoate synthase (rxn08043), EC 4.1.3.18
   Pyruvate + H+ + 2-Oxobutyrate → CO2 + 2-Aceto-2-hydroxybutanoate  (cytosol)
   Genes: peg.2834 and ilvH